# Cardiolipin Biosynthesis CL(i-12:0/i-12:0/i-18:0/a-25:0)[rac] (SMP0554639)

Organism: Bos taurus
Category: Metabolite Pathway / Metabolic
Propagated by homology from SMP0376523

## Reactions among these elements
1. Dihydroxyacetone phosphate + NADH => Glycerol 3-phosphate + NAD; enzyme: Glycerol-3-phosphate dehydrogenase [NAD(+)], cytoplasmic (GPD1)
2. Isododecanoyl-CoA + Glycerol 3-phosphate => Coenzyme A + LysoPA(i-12:0/0:0); enzyme: Glycerol-3-phosphate acyltransferase
3. LysoPA(i-12:0/0:0) + Isododecanoyl-CoA => PA(i-12:0/i-12:0) + Coenzyme A; enzyme: 1-Acyl-sn-glycerol-3-phosphate acyltransferase epsilon
4. Cytidine triphosphate + PA(i-12:0/i-12:0) => Pyrophosphate + CDP-DG(i-12:0/i-12:0); enzyme: Phosphatidate cytidylyltransferase 2
5. CDP-DG(i-12:0/i-12:0) + Glycerol 3-phosphate => PGP(i-12:0/i-12:0) + Cytidine monophosphate; enzyme: CDP-diacylglycerol--glycerol-3-phosphate 3-phosphatidyltransferase, mitochondrial

## Proteins
Glycerol-3-phosphate dehydrogenase [NAD(+)], cytoplasmic (GPD1, Q5EA88); Glycerol-3-phosphate dehydrogenase [NAD(+)], cytoplasmic (GPD1, Q2HJE6); Phosphatidate cytidylyltransferase 2 (CDS2, A0JNC1); CDP-diacylglycerol--glycerol-3-phosphate 3-phosphatidyltransferase, mitochondrial (PGS1, Q2KJ28); Glycerol-3-phosphate acyltransferase; 1-Acyl-sn-glycerol-3-phosphate acyltransferase epsilon; Phosphatidylglycerophosphatase and protein-tyrosine phosphatase 1; Cardiolipin synthase

## Genes in the diagram
GPAM, AGPAT4, PTPMT1, CRLS1

## Metabolites
CDP-DG(i-12:0/i-12:0); CDP-DG(i-18:0/a-25:0); Coenzyme A; Cytidine monophosphate; Cytidine triphosphate; Dihydroxyacetone phosphate; Glycerol 3-phosphate; Hydrogen Ion; Isododecanoyl-CoA; LysoPA(i-12:0/0:0); NAD; NADH; PA(i-12:0/i-12:0); PG(16:0/16:0); PGP(i-12:0/i-12:0); Phosphate; Pyrophosphate; Water

## Summary
Cardiolipin (CL) is an important component of the inner mitochondrial membrane where it constitutes about 20% of the total lipid composition. It is essential for the optimal function of numerous enzymes that are involved in mitochondrial energy metabolism (Wikipedia). Cardiolipin biosynthesis occurs mainly in the mitochondria, but there also exists an alternative synthesis route for CDP-diacylglycerol that takes place in the endoplasmic reticulum. This second route may supplement this pathway. All membrane-localized enzymes are coloured dark green in the image. First, dihydroxyacetone phosphate (or glycerone phosphate) from glycolysis is used by the cytosolic enzyme glycerol-3-phosphate dehydrogenase [NAD(+)] to synthesize sn-glycerol 3-phosphate. Second, the mitochondrial outer membrane enzyme glycerol-3-phosphate acyltransferase esterifies an acyl-group to the sn-1 position of sn-glycerol 3-phosphate to form 1-acyl-sn-glycerol 3-phosphate (lysophosphatidic acid or LPA). Third, the enzyme 1-acyl-sn-glycerol-3-phosphate acyltransferase converts LPA into phosphatidic acid (PA or 1,2-diacyl-sn-glycerol 3-phosphate) by esterifying an acyl-group to the sn-2 position of the glycerol backbone. PA is then transferred to the inner mitochondrial membrane to continue cardiolipin synthesis. Fourth, magnesium-dependent phosphatidate cytidylyltransferase catalyzes the conversion of PA into CDP-diacylglycerol. Fifth, CDP-diacylglycerol--glycerol-3-phosphate 3-phosphatidyltransferase synthesizes phosphatidylglycerophosphate (PGP). Sixth, phosphatidylglycerophosphatase and protein-tyrosine phosphatase dephosphorylates PGP to form phosphatidylglycerol (PG). Last, cardiolipin synthase catalyzes the synthesis of cardiolipin by transferring a phosphatidyl group from a second CDP-diacylglycerol to PG. It requires a divalent metal cation cofactor.

## References
PMID 16305752, PMID 16276094, PMID 19393038